A KEGG organism pathway
Organism: Pasteurella aerogenes (Prokaryotes > Bacteria > other Gammaproteobacteria > unclassified Pasteurellaceae) (part 3 of 6)
The steps and any description are KEGG's general ones. This genome's genes are matched to them by orthology.

Reaction sequence 25
(4) GDP <=> GTP. ATP + GDP <=> ADP + GTP (R00330, EC 2.7.4.6). Catalysed by nucleoside-diphosphate kinase: ndk.

Reaction sequence 26
(1) UMP <=> UDP. ATP + UMP <=> ADP + UDP (R00158, EC 2.7.4.22). Catalysed by uridylate kinase: pyrH (NCTC13378_00336).
(2) UDP <=> UTP. ATP + UDP <=> ADP + UTP (R00156, EC 2.7.4.6). Catalysed by nucleoside-diphosphate kinase: ndk.
(3) UTP <=> CTP. ATP + UTP + Ammonia <=> ADP + Orthophosphate + CTP (R00571, EC 6.3.4.2). Catalysed by CTP synthase: pyrG (NCTC13378_01941). Alternatively: ATP + UTP + L-Glutamine + H2O <=> ADP + Orthophosphate + CTP + L-Glutamate (R00573, EC 6.3.4.2). Catalysed by CTP synthase: pyrG.
(4) CTP <=> CDP. ATP + CDP <=> ADP + CTP (R00570, EC 2.7.4.6). Catalysed by nucleoside-diphosphate kinase: ndk.

Reaction sequence 27
(1) Sedoheptulose 7-phosphate <=> D-glycero-beta-D-manno-Heptose 7-phosphate (R05645, EC 5.3.1.28). Catalysed by D-sedoheptulose 7-phosphate isomerase: gmhA_1 (NCTC13378_00037).
(2) D-glycero-beta-D-manno-Heptose 7-phosphate <=> D-glycero-beta-D-manno-Heptose 1,7-bisphosphate. ATP + D-glycero-beta-D-manno-Heptose 7-phosphate <=> ADP + D-glycero-beta-D-manno-Heptose 1,7-bisphosphate (R05646, EC 2.7.1.167). Catalysed by D-beta-D-heptose 7-phosphate kinase / D-beta-D-heptose 1-phosphate adenosyltransferase: hldE (NCTC13378_01088).
(3) D-glycero-beta-D-manno-Heptose 1,7-bisphosphate <=> D-glycero-beta-D-manno-Heptose 1-phosphate. D-glycero-beta-D-manno-Heptose 1,7-bisphosphate + H2O <=> D-glycero-beta-D-manno-Heptose 1-phosphate + Orthophosphate (R05647, EC 3.1.3.82). Catalysed by D-glycero-D-manno-heptose 1,7-bisphosphate phosphatase: gmhB (NCTC13378_00330).
(4) D-glycero-beta-D-manno-Heptose 1-phosphate <=> ADP-D-glycero-beta-D-manno-heptose. ATP + D-glycero-beta-D-manno-Heptose 1-phosphate <=> Diphosphate + ADP-D-glycero-beta-D-manno-heptose (R05644, EC 2.7.7.70). Catalysed by D-beta-D-heptose 7-phosphate kinase / D-beta-D-heptose 1-phosphate adenosyltransferase: hldE.
(5) ADP-D-glycero-beta-D-manno-heptose <=> ADP-L-glycero-beta-D-manno-heptose (R05176, EC 5.1.3.20). Catalysed by ADP-L-glycero-D-manno-heptose 6-epimerase: rfaD (NCTC13378_02018).

Reaction sequence 28
(1) Pantothenate <=> D-4'-Phosphopantothenate. ATP + Pantothenate <=> ADP + D-4'-Phosphopantothenate (R03018, EC 2.7.1.33). Catalysed by type I pantothenate kinase: coaA (NCTC13378_02064).
(2) D-4'-Phosphopantothenate <=> (R)-4'-Phosphopantothenoyl-L-cysteine. CTP + D-4'-Phosphopantothenate + L-Cysteine <=> CMP + Diphosphate + (R)-4'-Phosphopantothenoyl-L-cysteine (R04231, EC 6.3.2.5). Catalysed by phosphopantothenoylcysteine decarboxylase / phosphopantothenate---cysteine ligase: coaBC (NCTC13378_01654).
(3) (R)-4'-Phosphopantothenoyl-L-cysteine <=> Pantetheine 4'-phosphate. (R)-4'-Phosphopantothenoyl-L-cysteine <=> Pantetheine 4'-phosphate + CO2 (R03269, EC 4.1.1.36). Catalysed by phosphopantothenoylcysteine decarboxylase / phosphopantothenate---cysteine ligase: coaBC.
(4) Pantetheine 4'-phosphate <=> Dephospho-CoA. ATP + Pantetheine 4'-phosphate <=> Diphosphate + Dephospho-CoA (R03035, EC 2.7.7.3). Catalysed by pantetheine-phosphate adenylyltransferase: coaD (NCTC13378_02095).
(5) Dephospho-CoA <=> CoA. ATP + Dephospho-CoA <=> ADP + CoA (R00130, EC 2.7.1.24). Catalysed by dephospho-CoA kinase: coaE (NCTC13378_02010).

Reaction sequence 29
(1) Pimeloyl-[acyl-carrier protein] <=> 8-Amino-7-oxononanoate. Pimeloyl-[acyl-carrier protein] + L-Alanine <=> 8-Amino-7-oxononanoate + Acyl-carrier protein + CO2 (R10124, EC 2.3.1.47). Catalysed by 8-amino-7-oxononanoate synthase: bioF (NCTC13378_00225).
(2) New starting compound: Pimeloyl-CoA <=> 8-Amino-7-oxononanoate. Pimeloyl-CoA + L-Alanine <=> 8-Amino-7-oxononanoate + CoA + CO2 (R03210, EC 2.3.1.47). Catalysed by 8-amino-7-oxononanoate synthase: bioF.
(3) 8-Amino-7-oxononanoate <=> 7,8-Diaminononanoate. S-Adenosyl-L-methionine + 8-Amino-7-oxononanoate <=> S-Adenosyl-4-methylthio-2-oxobutanoate + 7,8-Diaminononanoate (R03231, EC 2.6.1.62). Catalysed by adenosylmethionine---8-amino-7-oxononanoate aminotransferase: bioA (NCTC13378_00224).
(4) 7,8-Diaminononanoate <=> Dethiobiotin. ATP + 7,8-Diaminononanoate + CO2 <=> ADP + Orthophosphate + Dethiobiotin (R03182, EC 6.3.3.3). Catalysed by dethiobiotin synthetase: bioD2 (NCTC13378_00228), bioD1 (NCTC13378_00724).
(5) Dethiobiotin <=> Biotin. Dethiobiotin + Sulfur donor + 2 S-Adenosyl-L-methionine + 2 e- + 2 H+ <=> Biotin + 2 L-Methionine + 2 5'-Deoxyadenosine (R01078, EC 2.8.1.6). Catalysed by biotin synthase: bioB (NCTC13378_01166).

Reaction sequence 30
(1) IMP <=> N6-(1,2-Dicarboxyethyl)-AMP. GTP + IMP + L-Aspartate <=> GDP + Orthophosphate + N6-(1,2-Dicarboxyethyl)-AMP (R01135, EC 6.3.4.4). Catalysed by adenylosuccinate synthase: purA (NCTC13378_01556).
(2) N6-(1,2-Dicarboxyethyl)-AMP <=> AMP. N6-(1,2-Dicarboxyethyl)-AMP <=> Fumarate + AMP (R01083, EC 4.3.2.2). Catalysed by adenylosuccinate lyase: purB.
(3) AMP <=> ADP. ATP + AMP <=> 2 ADP (R00127, EC 2.7.4.3). Catalysed by adenylate kinase: adk (NCTC13378_01302).
(4) ADP <=> ATP. ATP + NDP <=> ADP + Nucleoside triphosphate (R00331, EC 2.7.4.6). Catalysed by nucleoside-diphosphate kinase: ndk.

Reaction sequence 31
(1) D-Ribulose 5-phosphate <=> D-Arabinose 5-phosphate. D-Arabinose 5-phosphate <=> D-Ribulose 5-phosphate (R01530, EC 5.3.1.13). Catalysed by arabinose-5-phosphate isomerase: kpsF (NCTC13378_00861).
(2) D-Arabinose 5-phosphate <=> 3-Deoxy-D-manno-octulosonate 8-phosphate. 3-Deoxy-D-manno-octulosonate 8-phosphate + Orthophosphate <=> Phosphoenolpyruvate + D-Arabinose 5-phosphate + H2O (R03254, EC 2.5.1.55). Catalysed by 2-dehydro-3-deoxyphosphooctonate aldolase (KDO 8-P synthase): kdsA (NCTC13378_00954).
(3) 3-Deoxy-D-manno-octulosonate 8-phosphate <=> 3-Deoxy-D-manno-octulosonate. 3-Deoxy-D-manno-octulosonate 8-phosphate + H2O <=> 3-Deoxy-D-manno-octulosonate + Orthophosphate (R03350, EC 3.1.3.45). Catalysed by 3-deoxy-D-manno-octulosonate 8-phosphate phosphatase (KDO 8-P phosphatase): NCTC13378_00862.
(4) 3-Deoxy-D-manno-octulosonate <=> CMP-3-deoxy-D-manno-octulosonate. CTP + 3-Deoxy-D-manno-octulosonate <=> Diphosphate + CMP-3-deoxy-D-manno-octulosonate (R03351, EC 2.7.7.38). Catalysed by 3-deoxy-manno-octulosonate cytidylyltransferase (CMP-KDO synthetase): kdsB (NCTC13378_00561).

Reaction sequence 32
(1) beta-D-Glucose 6-phosphate <=> D-Glucono-1,5-lactone 6-phosphate. Reaction R02736 (zwf), as in step 1 of reaction sequence 4.
(2) D-Glucono-1,5-lactone 6-phosphate <=> 6-Phospho-D-gluconate. Reaction R02035 (pgl), as in step 2 of reaction sequence 4.
(3) 6-Phospho-D-gluconate <=> 2-Dehydro-3-deoxy-6-phospho-D-gluconate. 6-Phospho-D-gluconate <=> 2-Dehydro-3-deoxy-6-phospho-D-gluconate + H2O (R02036, EC 4.2.1.12). Catalysed by phosphogluconate dehydratase: ilvD_1 (NCTC13378_01177).
(4) 2-Dehydro-3-deoxy-6-phospho-D-gluconate <=> D-Glyceraldehyde 3-phosphate + Pyruvate (R05605, EC 4.1.2.14). Catalysed by 2-dehydro-3-deoxyphosphogluconate aldolase / (4S)-4-hydroxy-2-oxoglutarate aldolase: eda2_1 (NCTC13378_01178), eda2_2 (NCTC13378_01844).

Reaction sequence 33
(1) D-Galactose <=> alpha-D-Galactose (R10619, EC 5.1.3.3). Catalysed by aldose 1-epimerase: galM (NCTC13378_01425).
(2) alpha-D-Galactose <=> alpha-D-Galactose 1-phosphate. ATP + alpha-D-Galactose <=> ADP + alpha-D-Galactose 1-phosphate (R01092, EC 2.7.1.6). Catalysed by galactokinase: galK (NCTC13378_01424).
(3) alpha-D-Galactose 1-phosphate + UDP-glucose <=> UDP-alpha-D-galactose + D-Glucose 1-phosphate. UDP-glucose + alpha-D-Galactose 1-phosphate <=> D-Glucose 1-phosphate + UDP-alpha-D-galactose (R00955, EC 2.7.7.12). Catalysed by UDPglucose--hexose-1-phosphate uridylyltransferase: galT (NCTC13378_01423).
(4) UDP-alpha-D-galactose <=> UDP-glucose. UDP-glucose <=> UDP-alpha-D-galactose (R00291, EC 5.1.3.2). Catalysed by UDP-glucose 4-epimerase: galE (NCTC13378_01304).

Reaction sequence 34
(1) 3-Methyl-2-oxobutanoic acid + Acetyl-CoA <=> alpha-Isopropylmalate. alpha-Isopropylmalate + CoA <=> Acetyl-CoA + 3-Methyl-2-oxobutanoic acid + H2O (R01213, EC 2.3.3.13). Catalysed by 2-isopropylmalate synthase: leuA (NCTC13378_01230).
(2) alpha-Isopropylmalate => (2R,3S)-3-Isopropylmalate. alpha-Isopropylmalate <=> 2-Isopropylmaleate + H2O (R03968, EC 4.2.1.33). Catalysed by 3-isopropylmalate/(R)-2-methylmalate dehydratase large subunit: leuC (NCTC13378_01228); 3-isopropylmalate/(R)-2-methylmalate dehydratase small subunit: leuD (NCTC13378_01227). Then: (2R,3S)-3-Isopropylmalate <=> 2-Isopropylmaleate + H2O (R04001, EC 4.2.1.33). Catalysed by 3-isopropylmalate/(R)-2-methylmalate dehydratase large subunit: leuC; 3-isopropylmalate/(R)-2-methylmalate dehydratase small subunit: leuD.
(3) (2R,3S)-3-Isopropylmalate <=> 4-Methyl-2-oxopentanoate. (2R,3S)-3-Isopropylmalate + NAD+ <=> (2S)-2-Isopropyl-3-oxosuccinate + NADH + H+ (R04426, EC 1.1.1.85). Catalysed by 3-isopropylmalate dehydrogenase: leuB (NCTC13378_01229). Then: 4-Methyl-2-oxopentanoate + CO2 <=> (2S)-2-Isopropyl-3-oxosuccinate (R01652). Non-enzymatic.

Reaction sequence 35 (genes listed for only part of it)
(1) Acetyl-CoA <=> Malonyl-CoA. ATP + Acetyl-CoA + HCO3- <=> ADP + Orthophosphate + Malonyl-CoA (R00742, EC 6.4.1.2). Catalysed by acetyl-CoA carboxylase, biotin carboxylase subunit: accC (NCTC13378_00202); acetyl-CoA carboxylase carboxyl transferase subunit alpha: accA (NCTC13378_01074); acetyl-CoA carboxylase carboxyl transferase subunit beta: accD (NCTC13378_00651); acetyl-CoA carboxylase biotin carboxyl carrier protein: accB_1 (NCTC13378_00201), accB_2 (NCTC13378_01618).
(2) Malonyl-CoA <=> Malonyl-[acyl-carrier protein]. Malonyl-CoA + Acyl-carrier protein <=> CoA + Malonyl-[acyl-carrier protein] (R01626, EC 2.3.1.39). Catalysed by [acyl-carrier-protein] S-malonyltransferase: fabD (NCTC13378_00233).
(3) From the substrate of step 1: Acetyl-CoA <=> Acetyl-[acyl-carrier protein]. Reaction R01624. No gene is listed for this step.
(4) Acetyl-[acyl-carrier protein] + Malonyl-[acyl-carrier protein] <=> Acetoacetyl-[acp]. Reaction R04355 (fabB), as in step 1 of reaction sequence 1.
  Alternative to steps 3-4: Acetyl-CoA + Malonyl-[acyl-carrier protein] <=> Acetoacetyl-[acp]. Acetyl-CoA + Malonyl-[acyl-carrier protein] <=> Acetoacetyl-[acp] + CoA + CO2 (R10707, EC 2.3.1.180). Catalysed by 3-oxoacyl-[acyl-carrier-protein] synthase III: fabH (NCTC13378_00232).

Reaction sequence 36 (genes listed for only part of it)
(1) D-Glucose 1-phosphate <=> UDP-glucose. UTP + D-Glucose 1-phosphate <=> Diphosphate + UDP-glucose (R00289, EC 2.7.7.9). Catalysed by UTP--glucose-1-phosphate uridylyltransferase: galU (NCTC13378_01706).
(2) UDP-glucose <=> Amylose. Reaction R00292. No gene is listed for this step.
(3) From the substrate of step 1: D-Glucose 1-phosphate <=> ADP-glucose. ATP + D-Glucose 1-phosphate <=> Diphosphate + ADP-glucose (R00948, EC 2.7.7.27). Catalysed by glucose-1-phosphate adenylyltransferase: glgC (NCTC13378_00666).
(4) ADP-glucose <=> Amylose. ADP-glucose + Amylose <=> ADP + Amylose (R02421, EC 2.4.1.21). Catalysed by starch synthase: glgA (NCTC13378_00667).
(5) Amylose <=> Starch (R02110, EC 2.4.1.18). Catalysed by 1,4-alpha-glucan branching enzyme: glgB (NCTC13378_00664).

Reaction sequence 37
(1) Octanoyl-[acp] <=> [Lipoyl-carrier protein E2]-N6-octanoyl-L-lysine. Octanoyl-[acp] + Lipoyl-carrier protein E2 <=> [Lipoyl-carrier protein E2]-N6-octanoyl-L-lysine + Acyl-carrier protein (R12427, EC 2.3.1.181). Catalysed by lipoyl(octanoyl) transferase: lipB (NCTC13378_01675).
(2) [Lipoyl-carrier protein E2]-N6-octanoyl-L-lysine <=> Enzyme N6-(dihydrolipoyl)lysine. [Lipoyl-carrier protein E2]-N6-octanoyl-L-lysine + [Fe-S] cluster scaffold protein carrying a [4Fe-4S]2+ cluster + 2 S-Adenosyl-L-methionine + 2 Reduced [2Fe-2S] ferredoxin + 8 H+ <=> Enzyme N6-(dihydrolipoyl)lysine + [Fe-S] cluster scaffold protein + 2 Hydrogen sulfide + 4 Fe2+ + 2 L-Methionine + 2 5'-Deoxyadenosine + 2 Oxidized [2Fe-2S] ferredoxin (R12423, EC 2.8.1.8). Catalysed by lipoyl synthase: lipA (NCTC13378_01674).
(3) From the substrate of step 1: Octanoyl-[acp] <=> [Glycine cleavage system H]-N6-octanoyl-L-lysine. Octanoyl-[acp] + Glycine cleavage system H <=> [Glycine cleavage system H]-N6-octanoyl-L-lysine + Acyl-carrier protein (R12428, EC 2.3.1.181). Catalysed by lipoyl(octanoyl) transferase: lipB.
(4) [Glycine cleavage system H]-N6-octanoyl-L-lysine <=> Dihydrolipoylprotein. [Glycine cleavage system H]-N6-octanoyl-L-lysine + [Fe-S] cluster scaffold protein carrying a [4Fe-4S]2+ cluster + 2 S-Adenosyl-L-methionine + 2 Reduced [2Fe-2S] ferredoxin + 8 H+ <=> Dihydrolipoylprotein + [Fe-S] cluster scaffold protein + 2 Hydrogen sulfide + 4 Fe2+ + 2 L-Methionine + 2 5'-Deoxyadenosine + 2 Oxidized [2Fe-2S] ferredoxin (R12424, EC 2.8.1.8). Catalysed by lipoyl synthase: lipA.

Reaction sequence 38
(1) 5-(2-Hydroxyethyl)-4-methylthiazole <=> 4-Methyl-5-(2-phosphooxyethyl)thiazole. ATP + 5-(2-Hydroxyethyl)-4-methylthiazole <=> ADP + 4-Methyl-5-(2-phosphooxyethyl)thiazole (R04448, EC 2.7.1.50). Catalysed by hydroxyethylthiazole kinase: thiM (NCTC13378_01172).
(2) New starting compound: 4-Amino-5-hydroxymethyl-2-methylpyrimidine <=> 4-Amino-2-methyl-5-(phosphooxymethyl)pyrimidine. ATP + 4-Amino-5-hydroxymethyl-2-methylpyrimidine <=> ADP + 4-Amino-2-methyl-5-(phosphooxymethyl)pyrimidine (R03471, EC 2.7.1.49). Catalysed by hydroxymethylpyrimidine/phosphomethylpyrimidine kinase: thiD (NCTC13378_01171).
(3) 4-Amino-2-methyl-5-(phosphooxymethyl)pyrimidine <=> 4-Amino-5-hydroxymethyl-2-methylpyrimidine diphosphate. ATP + 4-Amino-2-methyl-5-(phosphooxymethyl)pyrimidine <=> ADP + 4-Amino-5-hydroxymethyl-2-methylpyrimidine diphosphate (R04509, EC 2.7.4.7). Catalysed by hydroxymethylpyrimidine/phosphomethylpyrimidine kinase: thiD.
(4) 4-Amino-5-hydroxymethyl-2-methylpyrimidine diphosphate + 4-Methyl-5-(2-phosphooxyethyl)thiazole <=> Thiamin monophosphate. 4-Amino-5-hydroxymethyl-2-methylpyrimidine diphosphate + 4-Methyl-5-(2-phosphooxyethyl)thiazole <=> Diphosphate + Thiamin monophosphate (R03223, EC 2.5.1.3). Catalysed by thiamine-phosphate pyrophosphorylase: thiE (NCTC13378_01170).

Reaction sequence 39
(1) 3-Phospho-D-glycerate <=> 3-Phosphonooxypyruvate. 3-Phospho-D-glycerate + NAD+ <=> 3-Phosphonooxypyruvate + NADH + H+ (R01513, EC 1.1.1.95). Catalysed by D-3-phosphoglycerate dehydrogenase / 2-oxoglutarate reductase: serA_1 (NCTC13378_01555).
(2) 3-Phosphonooxypyruvate <=> O-Phospho-L-serine. O-Phospho-L-serine + 2-Oxoglutarate <=> 3-Phosphonooxypyruvate + L-Glutamate (R04173, EC 2.6.1.52). Catalysed by phosphoserine aminotransferase: serC (NCTC13378_00392).
(3) O-Phospho-L-serine <=> L-Serine. O-Phospho-L-serine + H2O <=> L-Serine + Orthophosphate (R00582, EC 3.1.3.3). Catalysed by phosphoserine phosphatase: serB (NCTC13378_01567).

Reaction sequence 40
(1) L-Glutamate <=> L-Glutamyl 5-phosphate. ATP + L-Glutamate <=> ADP + L-Glutamyl 5-phosphate (R00239, EC 2.7.2.11). Catalysed by glutamate 5-kinase: proB (NCTC13378_01514).
(2) L-Glutamyl 5-phosphate <=> L-Glutamate 5-semialdehyde. L-Glutamate 5-semialdehyde + Orthophosphate + NADP+ <=> L-Glutamyl 5-phosphate + NADPH + H+ (R03313, EC 1.2.1.41). Catalysed by glutamate-5-semialdehyde dehydrogenase: proA (NCTC13378_00369).
(3) L-Glutamate 5-semialdehyde <=> (S)-1-Pyrroline-5-carboxylate. L-Glutamate 5-semialdehyde <=> (S)-1-Pyrroline-5-carboxylate + H2O (R03314). Non-enzymatic.
(4) (S)-1-Pyrroline-5-carboxylate <=> L-Proline. L-Proline + NADP+ <=> (S)-1-Pyrroline-5-carboxylate + NADPH + H+ (R01251, EC 1.5.1.2). Catalysed by pyrroline-5-carboxylate reductase: proC (NCTC13378_01416).

Reaction sequence 41
(1) Phosphatidate <=> CDP-diacylglycerol. CTP + Phosphatidate <=> Diphosphate + CDP-diacylglycerol (R01799, EC 2.7.7.41). Catalysed by phosphatidate cytidylyltransferase: cdsA (NCTC13378_00340).
(2) CDP-diacylglycerol <=> Phosphatidylserine. CDP-diacylglycerol + L-Serine <=> CMP + Phosphatidylserine (R01800, EC 2.7.8.8). Catalysed by CDP-diacylglycerol---serine O-phosphatidyltransferase: pssA (NCTC13378_01614).
(3) Phosphatidylserine <=> Phosphatidylethanolamine. Phosphatidylserine <=> Phosphatidylethanolamine + CO2 (R02055, EC 4.1.1.65). Catalysed by phosphatidylserine decarboxylase: psd (NCTC13378_00223).

Reaction sequence 42
(1) Carbamoyl phosphate + L-Ornithine <=> L-Citrulline. Carbamoyl phosphate + L-Ornithine <=> Orthophosphate + L-Citrulline (R01398, EC 2.1.3.3). Catalysed by ornithine carbamoyltransferase: argF (NCTC13378_00250).
(2) L-Citrulline + L-Aspartate <=> N-(L-Arginino)succinate. ATP + L-Citrulline + L-Aspartate <=> AMP + Diphosphate + N-(L-Arginino)succinate (R01954, EC 6.3.4.5). Catalysed by argininosuccinate synthase: argG (NCTC13378_01083).
(3) N-(L-Arginino)succinate <=> L-Arginine + Fumarate. N-(L-Arginino)succinate <=> Fumarate + L-Arginine (R01086, EC 4.3.2.1). Catalysed by argininosuccinate lyase: argH (NCTC13378_01669).

Reaction sequence 43
(1) L-Serine <=> O-Acetyl-L-serine. L-Serine + Acetyl-CoA <=> O-Acetyl-L-serine + CoA (R00586, EC 2.3.1.30). Catalysed by serine O-acetyltransferase: cysE (NCTC13378_01628).
(2) O-Acetyl-L-serine + Hydrogen sulfide <=> L-Cysteine. O-Acetyl-L-serine + Hydrogen sulfide <=> L-Cysteine + Acetate (R00897, EC 2.5.1.47). Catalysed by cysteine synthase: cysK (NCTC13378_00388).

Reaction sequence 44
(1) Acetyl-CoA <=> Acetyl phosphate. Acetyl-CoA + Orthophosphate <=> CoA + Acetyl phosphate (R00230, EC 2.3.1.8). Catalysed by phosphate acetyltransferase: pta (NCTC13378_00682).
(2) Acetyl phosphate <=> Acetate. ATP + Acetate <=> ADP + Acetyl phosphate (R00315, EC 2.7.2.1). Catalysed by acetate kinase: ackA (NCTC13378_00683).

Reaction sequence 45
(1) L-Proline <=> (S)-1-Pyrroline-5-carboxylate. L-Proline + Quinone <=> (S)-1-Pyrroline-5-carboxylate + Hydroquinone (R01253, EC 1.5.5.2). Catalysed by RHH-type transcriptional regulator, proline utilization regulon repressor / proline dehydrogenase / delta 1-pyrroline-5-carboxylate dehydrogenase: putA (NCTC13378_00813).
(2) (S)-1-Pyrroline-5-carboxylate <=> L-Glutamate 5-semialdehyde. L-Glutamate 5-semialdehyde <=> (S)-1-Pyrroline-5-carboxylate + H2O (R03314). Non-enzymatic.
(3) L-Glutamate 5-semialdehyde <=> L-Glutamate. L-Glutamate 5-semialdehyde + NADP+ + H2O <=> L-Glutamate + NADPH + H+ (R13148, EC 1.2.1.88). Catalysed by RHH-type transcriptional regulator, proline utilization regulon repressor / proline dehydrogenase / delta 1-pyrroline-5-carboxylate dehydrogenase: putA.

Reaction sequence 46 (genes listed for only part of it)
(1) alpha-D-Glucose <=> alpha-D-Glucose 6-phosphate. Reaction R01786 or R02189 or R09085. No gene is listed for this step.
(2) alpha-D-Glucose 6-phosphate <=> D-Fructose 6-phosphate. Reaction R13199 (pgi), as in step 9 of reaction sequence 4.
(3) D-Fructose 6-phosphate <=> D-Fructose 1,6-bisphosphate. ATP + D-Fructose 6-phosphate <=> ADP + D-Fructose 1,6-bisphosphate (R00756, EC 2.7.1.11). Catalysed by 6-phosphofructokinase 1: pfkA (NCTC13378_00081).
(4) D-Fructose 1,6-bisphosphate <=> Glycerone phosphate + D-Glyceraldehyde 3-phosphate. Reaction R01068 (fba), as in step 7 of reaction sequence 17.
(5) Glycerone phosphate <=> D-Glyceraldehyde 3-phosphate. Reaction R01015 (tpiA1), as in step 6 of reaction sequence 17.
(6) D-Glyceraldehyde 3-phosphate <=> 3-Phospho-D-glyceroyl phosphate. Reaction R01061 (gapA), as in step 5 of reaction sequence 17.
(7) 3-Phospho-D-glyceroyl phosphate <=> 3-Phospho-D-glycerate. Reaction R01512 (pgk), as in step 4 of reaction sequence 17.
(8) 3-Phospho-D-glycerate <=> 2-Phospho-D-glycerate. Reaction R01518 (gpmA), as in step 3 of reaction sequence 17.
(9) 2-Phospho-D-glycerate <=> Phosphoenolpyruvate. Reaction R00658 (eno), as in step 2 of reaction sequence 17.
(10) Phosphoenolpyruvate <=> Pyruvate. ATP + Pyruvate <=> ADP + Phosphoenolpyruvate (R00200, EC 2.7.1.40). Catalysed by pyruvate kinase: pykA (NCTC13378_00828).

Reaction sequence 47 (genes listed for only part of it)
(1) D-Glyceraldehyde 3-phosphate + Pyruvate <=> 1-Deoxy-D-xylulose 5-phosphate. Pyruvate + D-Glyceraldehyde 3-phosphate <=> 1-Deoxy-D-xylulose 5-phosphate + CO2 (R05636, EC 2.2.1.7). Catalysed by 1-deoxy-D-xylulose-5-phosphate synthase: dxs (NCTC13378_00658).
(2) 1-Deoxy-D-xylulose 5-phosphate <=> 2-C-Methyl-D-erythritol 4-phosphate. 2-C-Methyl-D-erythritol 4-phosphate + NADP+ <=> 1-Deoxy-D-xylulose 5-phosphate + NADPH + H+ (R05688, EC 1.1.1.267). Catalysed by 1-deoxy-D-xylulose-5-phosphate reductoisomerase: dxr (NCTC13378_00338).
(3) 2-C-Methyl-D-erythritol 4-phosphate <=> 4-(Cytidine 5'-diphospho)-2-C-methyl-D-erythritol. 2-C-Methyl-D-erythritol 4-phosphate + CTP <=> 4-(Cytidine 5'-diphospho)-2-C-methyl-D-erythritol + Diphosphate (R05633, EC 2.7.7.60). Catalysed by 2-C-methyl-D-erythritol 4-phosphate cytidylyltransferase: ispD_2 (NCTC13378_01738).
(4) 4-(Cytidine 5'-diphospho)-2-C-methyl-D-erythritol <=> 2-Phospho-4-(cytidine 5'-diphospho)-2-C-methyl-D-erythritol. 4-(Cytidine 5'-diphospho)-2-C-methyl-D-erythritol + ATP <=> 2-Phospho-4-(cytidine 5'-diphospho)-2-C-methyl-D-erythritol + ADP (R05634, EC 2.7.1.148). Catalysed by 4-diphosphocytidyl-2-C-methyl-D-erythritol kinase: ispE (NCTC13378_00498).
(5) 2-Phospho-4-(cytidine 5'-diphospho)-2-C-methyl-D-erythritol <=> 2-C-Methyl-D-erythritol 2,4-cyclodiphosphate. 2-Phospho-4-(cytidine 5'-diphospho)-2-C-methyl-D-erythritol <=> 2-C-Methyl-D-erythritol 2,4-cyclodiphosphate + CMP (R05637, EC 4.6.1.12). Catalysed by 2-C-methyl-D-erythritol 2,4-cyclodiphosphate synthase: ispF (NCTC13378_01736).
(6) 2-C-Methyl-D-erythritol 2,4-cyclodiphosphate <=> 1-Hydroxy-2-methyl-2-butenyl 4-diphosphate. 2-C-Methyl-D-erythritol 2,4-cyclodiphosphate + 2 Reduced ferredoxin <=> 1-Hydroxy-2-methyl-2-butenyl 4-diphosphate + H2O + 2 Oxidized ferredoxin (R08689, EC 1.17.7.1). Catalysed by (E)-4-hydroxy-3-methylbut-2-enyl-diphosphate synthase: ispG (NCTC13378_00356). Alternatively: 1-Hydroxy-2-methyl-2-butenyl 4-diphosphate + H2O + Oxidized flavodoxin <=> 2-C-Methyl-D-erythritol 2,4-cyclodiphosphate + Reduced flavodoxin (R10859, EC 1.17.7.3). Catalysed by (E)-4-hydroxy-3-methylbut-2-enyl-diphosphate synthase: ispG.
(7) 1-Hydroxy-2-methyl-2-butenyl 4-diphosphate <=> Isopentenyl diphosphate. 1-Hydroxy-2-methyl-2-butenyl 4-diphosphate + 2 Reduced ferredoxin + 2 H+ <=> Isopentenyl diphosphate + 2 Oxidized ferredoxin + H2O (R05884, EC 1.17.7.4). Catalysed by 4-hydroxy-3-methylbut-2-en-1-yl diphosphate reductase: ispH (NCTC13378_00220).
(8) Isopentenyl diphosphate <=> Dimethylallyl diphosphate. Reaction R01123. No gene is listed for this step.

Reaction sequence 48 (genes listed for only part of it)
(1) Glycine <=> L-Serine. 5,10-Methylenetetrahydrofolate + Glycine + H2O <=> Tetrahydrofolate + L-Serine (R00945, EC 2.1.2.1). Catalysed by glycine hydroxymethyltransferase: glyA (NCTC13378_01124).
(2) L-Serine <=> Hydroxypyruvate. Reaction R00588. No gene is listed for this step.
(3) Hydroxypyruvate <=> D-Glycerate. D-Glycerate + NAD+ <=> Hydroxypyruvate + NADH + H+ (R01388, EC 1.1.1.29, 1.1.1.81). Catalysed by glycerate dehydrogenase: NCTC13378_00953; glyoxylate/hydroxypyruvate/2-ketogluconate reductase: serA_2 (NCTC13378_01964).
(4) D-Glycerate <=> 2-Phospho-D-glycerate. D-Glycerate + ATP <=> 2-Phospho-D-glycerate + ADP (R08572, EC 2.7.1.165). Catalysed by glycerate 2-kinase: glxK (NCTC13378_00364).
(5) 2-Phospho-D-glycerate <=> Phosphoenolpyruvate. Reaction R00658 (eno), as in step 2 of reaction sequence 17.
(6) Phosphoenolpyruvate <=> Oxaloacetate. Orthophosphate + Oxaloacetate <=> H2O + Phosphoenolpyruvate + CO2 (R00345, EC 4.1.1.31). Catalysed by phosphoenolpyruvate carboxylase: ppc (NCTC13378_00999).
(7) Oxaloacetate <=> (S)-Malate. Reaction R00342 (mdh), as in step 10 of reaction sequence 5.
(8) (S)-Malate <=> L-Malyl-CoA. Reaction R01256. No gene is listed for this step.
(9) L-Malyl-CoA <=> Glyoxylate. Reaction R00473. No gene is listed for this step.
(10) Glyoxylate <=> Glycine. Reaction R00588. No gene is listed for this step.

Reaction sequence 49 (genes listed for only part of it)
(1) Ammonia <=> L-Glutamine. ATP + L-Glutamate + Ammonia <=> ADP + Orthophosphate + L-Glutamine (R00253, EC 6.3.1.2). Catalysed by glutamine synthetase: glnA (NCTC13378_01585).
(2) L-Glutamine <=> Carbamoyl phosphate. 2 ATP + L-Glutamine + HCO3- + H2O <=> 2 ADP + Orthophosphate + L-Glutamate + Carbamoyl phosphate (R00575, EC 6.3.5.5). Catalysed by carbamoyl-phosphate synthase large subunit: carB (NCTC13378_00246); carbamoyl-phosphate synthase small subunit: carA (NCTC13378_00245).
(3) Carbamoyl phosphate <=> L-Citrulline. Reaction R01398 (argF), as in step 1 of reaction sequence 42.
(4) L-Citrulline <=> N-(L-Arginino)succinate. Reaction R01954 (argG), as in step 2 of reaction sequence 42.
(5) N-(L-Arginino)succinate <=> L-Arginine. Reaction R01086 (argH), as in step 3 of reaction sequence 42.
(6) L-Arginine <=> CO2 + Ammonia. Reaction R13308. No gene is listed for this step.

Reaction sequence 50 (genes listed for only part of it)
(1) L-Glutamine <=> Carbamoyl phosphate. Reaction R00575 (carB, carA), as in step 2 of reaction sequence 49.
(2) Carbamoyl phosphate <=> N-Carbamoyl-L-aspartate. Reaction R01397. No gene is listed for this step.
(3) N-Carbamoyl-L-aspartate <=> (S)-Dihydroorotate. Reaction R01993. No gene is listed for this step.
(4) (S)-Dihydroorotate <=> Orotate. (S)-Dihydroorotate + Quinone <=> Orotate + Hydroquinone (R01868, EC 1.3.5.2). Catalysed by dihydroorotate dehydrogenase: pyrD (NCTC13378_00647).
(5) Orotate + 5-Phospho-alpha-D-ribose 1-diphosphate <=> Orotidine 5'-phosphate. Orotidine 5'-phosphate + Diphosphate <=> Orotate + 5-Phospho-alpha-D-ribose 1-diphosphate (R01870, EC 2.4.2.10). Catalysed by orotate phosphoribosyltransferase: pyrE (NCTC13378_01495).
(6) Orotidine 5'-phosphate <=> UMP. Orotidine 5'-phosphate <=> UMP + CO2 (R00965, EC 4.1.1.23). Catalysed by orotidine-5'-phosphate decarboxylase: pyrF (NCTC13378_00480).

Reaction sequence 51 (genes listed for only part of it)
(1) D-Galacturonate <=> D-Tagaturonate. Reaction R01983. No gene is listed for this step.
(2) D-Tagaturonate <=> D-Altronate. D-Altronate + NAD+ <=> D-Tagaturonate + NADH + H+ (R02555, EC 1.1.1.58). Catalysed by tagaturonate reductase: uxaB (NCTC13378_01842).
(3) D-Altronate <=> 2-Dehydro-3-deoxy-D-gluconate. D-Altronate <=> 2-Dehydro-3-deoxy-D-gluconate + H2O (R01540, EC 4.2.1.7). Catalysed by altronate hydrolase: garD (NCTC13378_01843).
(4) 2-Dehydro-3-deoxy-D-gluconate <=> 2-Dehydro-3-deoxy-6-phospho-D-gluconate. ATP + 2-Dehydro-3-deoxy-D-gluconate <=> ADP + 2-Dehydro-3-deoxy-6-phospho-D-gluconate (R01541, EC 2.7.1.45). Catalysed by 2-dehydro-3-deoxygluconokinase: kdgK (NCTC13378_01845).
(5) 2-Dehydro-3-deoxy-6-phospho-D-gluconate <=> Pyruvate + D-Glyceraldehyde 3-phosphate. Reaction R05605 (eda2_1, eda2_2), as in step 4 of reaction sequence 32.

Reaction sequence 52 (genes listed for only part of it)
(1) GTP <=> (8S)-3',8-Cyclo-7,8-dihydroguanosine 5'-triphosphate. Reaction R09394. No gene is listed for this step.
(2) (8S)-3',8-Cyclo-7,8-dihydroguanosine 5'-triphosphate <=> Precursor Z. (8S)-3',8-Cyclo-7,8-dihydroguanosine 5'-triphosphate + H2O <=> Precursor Z + Diphosphate (R11372, EC 4.6.1.17). Catalysed by cyclic pyranopterin monophosphate synthase: moaC (NCTC13378_00641).
(3) Precursor Z <=> Molybdopterin. Precursor Z + 2 Thiocarboxy-[sulfur-carrier protein] <=> Molybdopterin + 2 Sulfur-carrier protein (R09395, EC 2.8.1.12). Catalysed by molybdopterin synthase catalytic subunit: moaE (NCTC13378_00643).
(4) Molybdopterin <=> Adenylated molybdopterin. ATP + Molybdopterin <=> Diphosphate + Adenylated molybdopterin (R09726, EC 2.7.7.75). Catalysed by molybdopterin adenylyltransferase: mog (NCTC13378_00350).
(5) Adenylated molybdopterin <=> Molybdoenzyme molybdenum cofactor. Adenylated molybdopterin + Molybdate <=> Molybdoenzyme molybdenum cofactor + AMP + H2O (R09735, EC 2.10.1.1). Catalysed by molybdopterin molybdotransferase: moeA (NCTC13378_00698).

Reaction sequence 53 (genes listed for only part of it)
(1) AMP <=> IMP. Reaction R00181. No gene is listed for this step.
(2) IMP <=> Inosine. IMP + H2O <=> Inosine + Orthophosphate (R01126, EC 3.1.3.5, 3.1.3.-). Catalysed by 5'/3'-nucleotidase: surE (NCTC13378_01734); GMP/IMP 5'-nucleotidase: yrfG (NCTC13378_02104).
(3) From the substrate of step 1: AMP <=> Adenosine. AMP + H2O <=> Adenosine + Orthophosphate (R00183, EC 3.1.3.5). Catalysed by 5'/3'-nucleotidase: surE.
(4) Adenosine <=> Inosine. Adenosine + H2O <=> Inosine + Ammonia (R01560, EC 3.5.4.4). Catalysed by purine-nucleoside/S-methyl-5'-thioadenosine phosphorylase / adenosine deaminase: yfiH (NCTC13378_01870).
(5) Inosine <=> Hypoxanthine. Inosine + Orthophosphate <=> Hypoxanthine + alpha-D-Ribose 1-phosphate (R01863, EC 2.4.2.1). Catalysed by purine-nucleoside phosphorylase: deoD (NCTC13378_00110); purine-nucleoside/S-methyl-5'-thioadenosine phosphorylase / adenosine deaminase: yfiH.
(6) Hypoxanthine <=> Xanthine. Reaction R01768 or R01769. No gene is listed for this step.
(7) Xanthine <=> Urate. Reaction R02103 or R02107. No gene is listed for this step.

Reaction sequence 54
(1) Chorismate <=> Prephenate (R01715, EC 5.4.99.5). Catalysed by chorismate mutase / prephenate dehydratase: pheA (NCTC13378_01307); chorismate mutase / prephenate dehydrogenase: tyrA (NCTC13378_00867).
(2) Prephenate <=> Phenylpyruvate. Prephenate <=> Phenylpyruvate + H2O + CO2 (R01373, EC 4.2.1.51). Catalysed by chorismate mutase / prephenate dehydratase: pheA.
(3) Phenylpyruvate <=> L-Phenylalanine. L-Phenylalanine + 2-Oxoglutarate <=> Phenylpyruvate + L-Glutamate (R00694, EC 2.6.1.1, 2.6.1.9). Catalysed by aspartate aminotransferase: aspC_1 (NCTC13378_00990); histidinol-phosphate aminotransferase: hisC1, hisC2.

Reaction sequence 55
(1) Chorismate <=> Prephenate. Reaction R01715 (pheA, tyrA), as in step 1 of reaction sequence 54.
(2) Prephenate <=> 3-(4-Hydroxyphenyl)pyruvate. Prephenate + NAD+ <=> 3-(4-Hydroxyphenyl)pyruvate + CO2 + NADH + H+ (R01728, EC 1.3.1.12). Catalysed by chorismate mutase / prephenate dehydrogenase: tyrA.
(3) 3-(4-Hydroxyphenyl)pyruvate <=> L-Tyrosine. L-Tyrosine + 2-Oxoglutarate <=> 3-(4-Hydroxyphenyl)pyruvate + L-Glutamate (R00734, EC 2.6.1.1, 2.6.1.9). Catalysed by aspartate aminotransferase: aspC_1; histidinol-phosphate aminotransferase: hisC1, hisC2.

Reaction sequence 56 (genes listed for only part of it)
(1) Tetrahydrofolate <=> 5,10-Methylenetetrahydrofolate. Reaction R00945 (glyA), as in step 1 of reaction sequence 48.
(2) 5,10-Methylenetetrahydrofolate <=> 5,10-Methenyltetrahydrofolate. 5,10-Methylenetetrahydrofolate + NADP+ <=> 5,10-Methenyltetrahydrofolate + NADPH (R01220, EC 1.5.1.5). Catalysed by methylenetetrahydrofolate dehydrogenase (NADP+) / methenyltetrahydrofolate cyclohydrolase: folD (NCTC13378_00414).
(3) 5,10-Methenyltetrahydrofolate <=> 10-Formyltetrahydrofolate. 5,10-Methenyltetrahydrofolate + H2O <=> 10-Formyltetrahydrofolate + H+ (R01655, EC 3.5.4.9). Catalysed by methylenetetrahydrofolate dehydrogenase (NADP+) / methenyltetrahydrofolate cyclohydrolase: folD.
(4) 10-Formyltetrahydrofolate <=> Tetrahydrofolate. Reaction R00943. No gene is listed for this step.

Reaction sequence 57 (genes listed for only part of it)
(1) Sulfate <=> Adenylyl sulfate. ATP + Sulfate <=> Diphosphate + Adenylyl sulfate (R00529, EC 2.7.7.4). Catalysed by sulfate adenylyltransferase subunit 1: tufA1_1 (NCTC13378_01288); sulfate adenylyltransferase subunit 2: cysD (NCTC13378_01289).
(2) Adenylyl sulfate <=> 3'-Phosphoadenylyl sulfate. Reaction R00509. No gene is listed for this step.

The pathway described above: Metabolic pathways - Pasteurella aerogenes
KEGG pathway paet01100
